KBase model GCF_000316515.1: Riboflavin metabolism
Organism: Cyanobium gracile PCC 6307
9 reactions and 6 genes.
The model file names no subsystems; reactions are grouped by the subsystem or pathway that their identifiers have in BiGG, VMH, KEGG or MetaCyc, so a group may be only a fragment of its pathway.

reaction | equation | compartment | EC | gene rule | PMID
rxn05040_c0: D-ribulose 5-phosphate formate-lyase (L-3,4-dihydroxybutan-2-one 4-phosphate-forming) | D-Ribulose5-phosphate -> Formate + H+ + 3-4-dihydroxy-2-butanone4-phosphate | cytosol | 4.1.99.12 | CYAGR_RS02740 | -
rxn03080_c0: 5-amino-6-(D-ribitylamino)uracil butanedionetransferase | 4--1-D-Ribitylamino-5-aminouracil + 3-4-dihydroxy-2-butanone4-phosphate <-> 2 H2O + Phosphate + H+ + 6-7-Dimethyl-8--1-D-ribityllumazine | cytosol | 2.5.1.78 | CYAGR_RS10695 | -
rxn00048_c0: 6,7-Dimethyl-8-(1-D-ribityl)lumazine:6,7-dimethyl-8-(1-D-ribityl)lumazine 2,3-butanediyltransferase | H+ + 2 6-7-Dimethyl-8--1-D-ribityllumazine -> Riboflavin + 4--1-D-Ribitylamino-5-aminouracil | cytosol | 2.5.1.9 | CYAGR_RS15140 | -
rxn00392_c0: ATP:riboflavin 5'-phosphotransferase | ATP + Riboflavin <-> ADP + FMN + H+ | cytosol | 2.7.1.26 | CYAGR_RS05870 | -
rxn00122_c0: ATP:FMN adenylyltransferase | ATP + FMN -> PPi + FAD | cytosol | 2.7.7.2 | CYAGR_RS05870 | -
rxn00300_c0: GTP 7,8-8,9-dihydrolase (diphosphate-forming) | 3 H2O + GTP -> PPi + Formate + 3 H+ + 2,5-Diamino-6-(5'-phosphoribosylamino)-4-pyrimidineone | cytosol | 3.5.4.25 | CYAGR_RS02740 | -
rxn02475_c0: 2,5-Diamino-6-hydroxy-4-(5-phosphoribosylamino)-pyrimidine 2-aminohydrolase | H2O + H+ + 2,5-Diamino-6-(5'-phosphoribosylamino)-4-pyrimidineone -> NH3 + 5-Amino-6--5-phosphoribosylaminouracil | cytosol | 3.5.4.26 | CYAGR_RS13915 and CYAGR_RS05930 | -
rxn02474_c0: 5-amino-6-(5-phosphoribitylamino)uracil:NADP+ 1'-oxidoreductase | NADP + 5-Amino-6--5-phosphoribitylaminouracil <-> NADPH + H+ + 5-Amino-6--5-phosphoribosylaminouracil | cytosol | 1.1.1.193 | CYAGR_RS13915 and CYAGR_RS05930 | -
rxn05039_c0: pyrimidine phosphatase | H2O + 5-Amino-6--5-phosphoribitylaminouracil -> Phosphate + 4--1-D-Ribitylamino-5-aminouracil | cytosol | 3.1.3.-, 3.1.3.104 | - | -